Organism: Escherichia coli O26:H11 str. 11368
Category: Metabolite Pathway / Metabolic
Propagated by homology from SMP0002063

Description
Fructosamines are compounds that result from glycation reactions between a sugar and a primary amine, followed by isomerization via the Amadori rearrangement. In fructoselysine degradation, fructoselysine firstly converts to 1-[(5-Amino-5-carboxypentyl)amino]-1-deoxyfructose by protein frlC, and then 1-[(5-Amino-5-carboxypentyl)amino]-1-deoxyfructose is transformed to fructoselysine-6-phosphate by fructoselysine kinase which is powered by ATP. Fructoselysine-6-phosphate finally degrades to β-D-Glucose 6-phosphate and L-lysine by fructoselysine 6-phosphate deglycase.

References
PMID 9278503, PMID 16397293, PMID 16738553, PMID 12147680

Pathway: Fructoselysine and Psicoselysine Degradation (SMP0502072)